One subsystem of AGORA2 Helicobacter pylori F57, a genome-scale metabolic model of Helicobacter pylori F57, version 2.01: 4 reactions and 2 genes.
Reactions are grouped by the subsystem they have in other AGORA2 strains.

1. Coniferyl aldehyde:NADP oxidoreductase
   Coniferaldehyde + H2O + NADP+ ⇌ Ferulate + 2 H+ + NADPH  (cytoplasm)
   Genes: WP_000418294.1 or HPF57_RS01305

2. Coniferyl aldehyde:NAD oxidoreductase
   Coniferaldehyde + H2O + NAD+ ⇌ Ferulate + 2 H+ + NADH  (cytoplasm)
   Genes: WP_000418294.1 or HPF57_RS01305

3. sinapoyl aldehyde:NADP oxidoreductase
   H2O + NADP+ + Sinapaldehyde ⇌ 2 H+ + NADPH + Sinapate  (cytoplasm)
   Genes: HPF57_RS01305 or WP_000418294.1

4. sinapoyl aldehyde:NAD oxidoreductase
   H2O + NAD+ + Sinapaldehyde ⇌ 2 H+ + NADH + Sinapate  (cytoplasm)
   Genes: WP_000418294.1 or HPF57_RS01305

Genes: WP_000418294.1, HPF57_RS01305

Subsystem: Phenylpropanoid biosynthesis